One subsystem of 1348662.3 (emmamglass/Bacterial_Pathogens_GENRE_Database), a genome-scale metabolic model of Corynebacterium argentoratense DSM 44202: 4 reactions and 2 genes.
The model file names no subsystems; reactions are grouped by the subsystem or pathway that their identifiers have in BiGG, VMH, KEGG or MetaCyc, so a group may be only a fragment of its pathway.
The model names genes by KEGG entries, such as pna:Pnap_4151. These are probably homologs, not this organism's own genes.

reaction | equation | compartment | EC | gene rule | PMID
rxn03574 | 4-Chlorobiphenyl + NADPH + O2 + H+ => cis-2,3-Dihydro-2,3-dihydroxy-4'-chlorobiphenyl + NADP | cytosol | 1.14.12.18 | pna:Pnap_4151 or ack:C380_15930 | -
biphenyl,NADH:oxygen oxidoreductase (2,3-hydroxylating) | 4-Chlorobiphenyl + NADH + O2 + H+ => NAD + cis-2,3-Dihydro-2,3-dihydroxy-4'-chlorobiphenyl | cytosol | 1.14.12.18 | pna:Pnap_4151 or ack:C380_15930 | -
biphenyl,NADH2:oxygen oxidoreductase (2,3-hydroxylating) | Biphenyl + NADH + O2 + H+ => cis-2,3-Dihydro-2,3-dihydroxybiphenyl + NAD | cytosol | 1.14.12.18 | pna:Pnap_4151 or ack:C380_15930 | -
biphenyl,NADH:oxygen oxidoreductase (2,3-hydroxylating) | NADPH + O2 + H+ + Biphenyl => NADP + cis-2,3-Dihydro-2,3-dihydroxybiphenyl | cytosol | 1.14.12.18 | pna:Pnap_4151 or ack:C380_15930 | -

Genes: pna:Pnap_4151, ack:C380_15930

Subsystem: Dioxin degradation